Pathway: Degradation of aromatic compounds - Natronomonas halophila
KEGG pathway nho01220
Organism: Natronomonas halophila (Prokaryotes > Archaea > Methanobacteriota > Natronomonas)
The steps and any description are KEGG's general ones. This genome's genes are matched to them by orthology.
Only part of this genome's gene assignments is listed here.
Class: Pathway map

Microorganisms are known to be capable of degrading diverse chemical substances including man-made chemicals in the environment that are mostly aromatic compounds. This diagram illustrates combination patterns of reaction modules for biodegradation of aromatic compounds, consisting of three main types of ring dihydroxylation modules, followed by meta- or ortho-cleavage modules, together with an optional preprocessing module for converting methyl group to carboxyl group on the aromatic ring.

## Reactions
Catechol => 2-Hydroxymuconate semialdehyde. Catechol + Oxygen <=> 2-Hydroxymuconate semialdehyde (R00816, EC 1.13.11.2). Catalysed by catechol 2,3-dioxygenase: HWV23_09920, HWV23_12435.
4-Methylcatechol => 2-Hydroxy-5-methyl-cis,cis-muconic semialdehyde. 4-Methylcatechol + Oxygen <=> 2-Hydroxy-5-methyl-cis,cis-muconic semialdehyde (R05295, EC 1.13.11.2). Catalysed by catechol 2,3-dioxygenase: HWV23_09920, HWV23_12435.
2,3-Dihydroxytoluene => 2-Hydroxy-6-keto-2,4-heptadienoate. 2,3-Dihydroxytoluene + Oxygen <=> 2-Hydroxy-6-keto-2,4-heptadienoate (R04089, EC 1.13.11.2). Catalysed by catechol 2,3-dioxygenase: HWV23_09920, HWV23_12435.
3-Vinylcatechol => 2-Hydroxy-6-oxoocta-2,4,7-trienoate. 3-Vinylcatechol + Oxygen <=> 2-Hydroxy-6-oxoocta-2,4,7-trienoate (R05404, EC 1.13.11.2). Catalysed by catechol 2,3-dioxygenase: HWV23_09920, HWV23_12435.
